KBase model GCF_000009825.1: Fatty acid elongation
Organism: Shouchella clausii KSM-K16
17 reactions and 7 genes.
The model file names no subsystems; reactions are grouped by the subsystem or pathway that their identifiers have in BiGG, VMH, KEGG or MetaCyc, so a group may be only a fragment of its pathway.

1. (S)-3-Hydroxyhexadecanoyl-CoA:NAD+ oxidoreductase (rxn03239_c0), EC 1.1.1.211, 1.1.1.35
   NAD + (S)-3-Hydroxyhexadecanoyl-CoA <=> NADH + H+ + 3-Oxopalmitoyl-CoA  (cytosol)
   Genes: ABC_RS15570
   KEGG R04737

2. myristoyl-CoA:acetylCoA C-myristoyltransferase (rxn02804_c0), EC 2.3.1.155, 2.3.1.16
   Acetyl-CoA + Myristoyl-CoA <=> CoA + 3-Oxopalmitoyl-CoA  (cytosol)
   Genes: ABC_RS20110 or (ABC_RS15565 and ABC_RS01905)
   KEGG R03991

3. Hexanoyl-CoA:acetyl-CoA C-acyltransferase (rxn03248_c0), EC 2.3.1.16
   Acetyl-CoA + Hexanoyl-CoA <=> CoA + 3-Oxooctanoyl-CoA  (cytosol)
   Genes: ABC_RS20110 or (ABC_RS15565 and ABC_RS01905)
   KEGG R04747

4. (S)-Hydroxyoctanoyl-CoA:NAD+ oxidoreductase (rxn03246_c0), EC 1.1.1.211, 1.1.1.35
   NAD + (S)-Hydroxyoctanoyl-CoA <=> NADH + H+ + 3-Oxooctanoyl-CoA  (cytosol)
   Genes: ABC_RS15570
   KEGG R04745

5. (S)-Hydroxydecanoyl-CoA hydro-lyase (rxn03245_c0), EC 4.2.1.17, 4.2.1.74
   (S)-Hydroxydecanoyl-CoA <=> H2O + (2E)-Decenoyl-CoA  (cytosol)
   Genes: ABC_RS13910 and ABC_RS20215
   KEGG R04744

6. (S)-3-Hydroxydodecanoyl-CoA hydro-lyase (rxn02911_c0), EC 4.2.1.17, 4.2.1.74
   (S)-3-Hydroxydodecanoyl-CoA <=> H2O + (2E)-Dodecenoyl-CoA  (cytosol)
   Genes: ABC_RS20215 and ABC_RS13910
   KEGG R04170

7. (S)-3-Hydroxytetradecanoyl-CoA:NAD+ oxidoreductase (rxn06777_c0), EC 1.1.1.211, 1.1.1.35
   NAD + (S)-3-Hydroxytetradecanoyl-CoA <=> NADH + H+ + 3-Oxotetradecanoyl-CoA  (cytosol)
   Genes: ABC_RS15570
   KEGG R04739

8. Lauroyl-CoA:acetyl-CoA C-acyltransferase (rxn06510_c0), EC 2.3.1.16
   Acetyl-CoA + Lauroyl-CoA <=> CoA + 3-Oxotetradecanoyl-CoA  (cytosol)
   Genes: ABC_RS20110 or (ABC_RS15565 and ABC_RS01905)
   KEGG R03858

9. (S)-3-Hydroxyhexadecanoyl-CoA hydro-lyase (rxn03240_c0), EC 4.2.1.17, 4.2.1.74
   (S)-3-Hydroxyhexadecanoyl-CoA <=> H2O + (2E)-Hexadecenoyl-CoA  (cytosol)
   Genes: ABC_RS20215 and ABC_RS13910
   KEGG R04738

10. (S)-Hydroxydecanoyl-CoA:NAD+ oxidoreductase (rxn03244_c0), EC 1.1.1.211, 1.1.1.35
   NAD + (S)-Hydroxydecanoyl-CoA <=> NADH + H+ + 3-Oxodecanoyl-CoA  (cytosol)
   Genes: ABC_RS15570
   KEGG R04743

11. Octanoyl-CoA:acetyl-CoA C-acyltransferase (rxn02680_c0), EC 2.3.1.16
   Acetyl-CoA + Octanoyl-CoA <=> CoA + 3-Oxodecanoyl-CoA  (cytosol)
   Genes: ABC_RS20110 or (ABC_RS15565 and ABC_RS01905)
   KEGG R03778

12. (S)-Hydroxyoctanoyl-CoA hydro-lyase (rxn03247_c0), EC 4.2.1.17, 4.2.1.74
   (S)-Hydroxyoctanoyl-CoA <=> H2O + (2E)-Octenoyl-CoA  (cytosol)
   Genes: ABC_RS13910 and ABC_RS20215
   KEGG R04746

13. Decanoyl-CoA:acetyl-CoA C-acyltransferase (rxn03243_c0), EC 2.3.1.16
   Acetyl-CoA + Decanoyl-CoA <=> CoA + 3-Oxododecanoyl-CoA  (cytosol)
   Genes: ABC_RS20110 or (ABC_RS15565 and ABC_RS01905)
   KEGG R04742

14. (S)-3-Hydroxydodecanoyl-CoA:NAD+ oxidoreductase (rxn03242_c0), EC 1.1.1.211, 1.1.1.35
   NAD + (S)-3-Hydroxydodecanoyl-CoA <=> NADH + H+ + 3-Oxododecanoyl-CoA  (cytosol)
   Genes: ABC_RS15570
   KEGG R04741

15. (S)-Hydroxyhexanoyl-CoA:NAD+ oxidoreductase (rxn03249_c0), EC 1.1.1.211, 1.1.1.35
   NAD + (S)-Hydroxyhexanoyl-CoA <=> NADH + H+ + 3-Oxohexanoyl-CoA  (cytosol)
   Genes: ABC_RS15570
   KEGG R04748

16. butanoyl-CoA:acetyl-CoA C-butanoyltransferase (rxn00874_c0), EC 2.3.1.16, 2.3.1.9
   Acetyl-CoA + Butyryl-CoA <=> CoA + 3-Oxohexanoyl-CoA  (cytosol)
   Genes: ABC_RS20110 or (ABC_RS15565 and ABC_RS01905) or (ABC_RS15565 and ABC_RS18715 and ABC_RS01905)
   KEGG R01177

17. (S)-3-Hydroxytetradecanoyl-CoA hydro-lyase (rxn03241_c0), EC 4.2.1.17, 4.2.1.74
   (S)-3-Hydroxytetradecanoyl-CoA <=> H2O + (2E)-Tetradecenoyl-CoA  (cytosol)
   Genes: ABC_RS13910 and ABC_RS20215
   KEGG R04740

Genes: ABC_RS15570, ABC_RS20110, ABC_RS15565, ABC_RS01905, ABC_RS13910, ABC_RS20215, ABC_RS18715